peptidoglycan recycling I in Brevundimonas naejangsanensis
Subsystem of Brevundimonas-naejangsanensis (paromita98/RECONSTRUCTION-OF-GENOME-SCALE-METABOLIC-MODEL), a genome-scale metabolic model of Brevundimonas naejangsanensis. It holds 20 reactions and 4 genes.

- H2O + Chitobiose => 2 N-Acetyl-D-glucosamine in the cytosol. chitobiose N-acetylglucosaminohydrolase (EC 3.2.1.52, 3.2.1.29, 3.2.1.30), no gene assigned. KEGG R00022, R06141; MetaNetX MNXR95628.
- D-Glucosamine1-phosphate <=> D-Glucosamine phosphate in the cytosol. D-Glucosamine 1-phosphate 1,6-phosphomutase (EC 5.4.2.10), encoded by NZ_CP032707_1_957209_955866. KEGG R02060; MetaNetX MNXR102526.
- H2O + GA2 => N-Acetyl-D-chondrosamine + LacCer in the cytosol. beta-D-Galactosyl-1,4-beta-D-glucosylceramide N-acetylhexosaminohydrolase (EC 3.2.1.52, 3.2.1.29, 3.2.1.30), no gene assigned. KEGG R03492, R06001; MetaNetX MNXR108207.
- H2O + N-Acetylmuramoyl-Ala <=> L-Alanine + N-Acetyl-D-muramoate in the cytosol. N-Acetylmuramoyl-Ala amidohydrolase (EC 3.5.1.28, 3.4.19.10), no gene assigned.
- H2O + Globoside => N-Acetyl-D-chondrosamine + Trihexosylceramide in the cytosol. Trihexosylceramide N-acetylhexosaminohydrolase (EC 3.2.1.52, 3.2.1.29, 3.2.1.30), no gene assigned. KEGG R04184, R05963; MetaNetX MNXR108717.
- Acetyl-CoA + D-Glucosamine1-phosphate => H+ + CoA + N-Acetyl-D-glucosamine1-phosphate in the cytosol. Acetyl-CoA:D-glucosamine-1-phosphate N-acetyltransferase (EC 2.3.1.157), encoded by NZ_CP032707_1_2814059_2812743.
- UTP + N-Acetyl-D-glucosamine1-phosphate <=> PPi + UDP-N-acetylglucosamine in the cytosol. UTP:N-acetyl-alpha-D-glucosamine-1-phosphate uridylyltransferase (EC 2.7.7.23), encoded by NZ_CP032707_1_2814059_2812743.
- Phosphoenolpyruvate + UDP-N-acetylglucosamine => Phosphate + UDP-N-acetylglucosamine enolpyruvate in the cytosol. Phosphoenolpyruvate:UDP-N-acetyl-D-glucosamine 1-carboxyvinyl-transferase (EC 2.5.1.7), encoded by NZ_CP032707_1_2067330_2068610. KEGG R00660; MetaNetX MNXR105032.
- H+ + NADH + UDP-N-acetylglucosamine enolpyruvate => NAD + UDP-MurNAc in the cytosol. UDP-N-acetylmuramate:NADP+ oxidoreductase (EC 1.3.1.98, 1.1.1.158), encoded by NZ_CP032707_1_354805_354098. MetaNetX MNXR108012.
- H+ + NADPH + UDP-N-acetylglucosamine enolpyruvate => NADP + UDP-MurNAc in the cytosol. UDP-N-acetylmuramate:NADP+ oxidoreductase (EC 1.3.1.98, 1.1.1.158), encoded by NZ_CP032707_1_354805_354098. MetaNetX MNXR105041.
- H2O + GM2 => N-Acetyl-D-chondrosamine + GM3 in the cytosol. N-Acetyl-D-galactosaminyl-(N-acetylneuraminyl)-D-galactosyl-D- glucosylceramide N-acetylhexosaminohydrolase (EC 3.2.1.52, 3.2.1.29, 3.2.1.30), no gene assigned. KEGG R04586, R06004; MetaNetX MNXR108983.
- H2O + two disacharide linked murein units, pentapeptide crosslinked tetrapeptide (A2pm->D-ala) (middle of chain) <=> Ala-Ala + two disacharide linked murein units, tripeptide crosslinked tetrapeptide (A2pm->D-ala) (middle of chain) in the cytosol. murein L,D-carboxypeptidase (murein5px4p) (periplasm) (EC 3.4.17.13), no gene assigned.
- H2O + two linked disacharide pentapeptide murein units (uncrosslinked, middle of chain) <=> Ala-Ala + two linked disacharide pentapeptide and tripeptide murein units (uncrosslinked, middle of chain) in the cytosol. murein L,D-carboxypeptidase (murein5p5p) (periplasm) (EC 3.4.17.13), no gene assigned.
- H2O + two linked disacharide tetrapeptide murein units (uncrosslinked, middle of chain) <=> D-Alanine + two linked disacharide tetrapeptide and tripeptide murein units (uncrosslinked, middle of chain) in the cytosol. murein L,D-carboxypeptidase (murein4p4p) (periplasm) (EC 3.4.17.13), no gene assigned.
- H2O + two linked disacharide tetrapeptide and tripeptide murein units (uncrosslinked, middle of chain) <=> D-Alanine + two linked disacharide tripeptide murein units (uncrosslinked, middle of chain) in the cytosol. murein L,D-carboxypeptidase (murein4p3p) (periplasm) (EC 3.4.17.13), no gene assigned.
- H2O + two disacharide linked murein units, pentapeptide corsslinked tripeptide (A2pm->A2pm) (middle of chain) => Ala-Ala + two disacharide linked murein units, tripeptide crosslinked tripeptide (A2pm->A2pm) (middle of chain) in the cytosol. murein L,D-carboxypeptidase (murein5px3p) (periplasm) (EC 3.4.17.13), no gene assigned.
- H2O + Chitobiose => 2 N-Acetyl-beta-D-glucosamine in the cytosol. chitobiose N-acetylglucosaminohydrolase (EC 3.2.1.52, 3.2.1.29, 3.2.1.30), no gene assigned.
- H2O + GA2 => LacCer + N-Acetyl-beta-D-galactosamine in the cytosol. beta-D-Galactosyl-1,4-beta-D-glucosylceramide N-acetylhexosaminohydrolase (EC 3.2.1.52, 3.2.1.29, 3.2.1.30), no gene assigned.
- H2O + Globoside => Trihexosylceramide + N-Acetyl-beta-D-galactosamine in the cytosol. Trihexosylceramide N-acetylhexosaminohydrolase (EC 3.2.1.52, 3.2.1.29, 3.2.1.30), no gene assigned.
- H2O + GM2 => GM3 + N-Acetyl-beta-D-galactosamine in the cytosol. N-Acetyl-D-galactosaminyl-(N-acetylneuraminyl)-D-galactosyl-D- glucosylceramide N-acetylhexosaminohydrolase (EC 3.2.1.52, 3.2.1.29, 3.2.1.30), no gene assigned.